One subsystem of bin1.mdl (vicru93/Community-scale-metabolic-modelling-in-AD), a genome-scale metabolic model of an organism or community that the file does not name: 18 reactions and 33 genes.
The model file names no subsystems; reactions are grouped by the subsystem or pathway that their identifiers have in BiGG, VMH, KEGG or MetaCyc, so a group may be only a fragment of its pathway.

reaction | equation | compartment | EC | gene rule | PMID
acetyl-CoA:L-serine O-acetyltransferase | Acetyl-CoA + L-Serine => CoA + O-Acetyl-L-serine | cytosol | 2.3.1.30 | bin1_IDBA_re-assembly_contigs.fa_assembly.RAST.CDS.857 and bin1_IDBA_re-assembly_contigs.fa_assembly.RAST.CDS.857_mRNA | -
O3-acetyl-L-serine:hydrogen-sulfide 2-amino-2-carboxyethyltransferase | H2S + O-Acetyl-L-serine => Acetate + L-Cysteine | cytosol | 2.5.1.65, 2.5.1.47 | bin1_IDBA_re-assembly_contigs.fa_assembly.RAST.CDS.820_mRNA and bin1_IDBA_re-assembly_contigs.fa_assembly.RAST.CDS.379 and bin1_IDBA_re-assembly_contigs.fa_assembly.RAST.CDS.820 and bin1_IDBA_re-assembly_contigs.fa_assembly.RAST.CDS.379_mRNA | -
L-Cysteine:2-oxoglutarate aminotransferase | 2-Oxoglutarate + L-Cysteine <=> L-Glutamate + Mercaptopyruvate | cytosol | 2.6.1.1, 2.6.1.3 | bin1_IDBA_re-assembly_contigs.fa_assembly.RAST.CDS.1000_mRNA and bin1_IDBA_re-assembly_contigs.fa_assembly.RAST.CDS.1000 and bin1_IDBA_re-assembly_contigs.fa_assembly.RAST.CDS.92 and bin1_IDBA_re-assembly_contigs.fa_assembly.RAST.CDS.30 and bin1_IDBA_re-assembly_contigs.fa_assembly.RAST.CDS.407 and bin1_IDBA_re-assembly_contigs.fa_assembly.RAST.CDS.30_mRNA | -
L-Cysteate:2-oxoglutarate aminotransferase | 2-Oxoglutarate + L-Cysteate <=> L-Glutamate + 3-Sulfopyruvate | cytosol | 2.6.1.1 | bin1_IDBA_re-assembly_contigs.fa_assembly.RAST.CDS.1000_mRNA and bin1_IDBA_re-assembly_contigs.fa_assembly.RAST.CDS.1000 and bin1_IDBA_re-assembly_contigs.fa_assembly.RAST.CDS.92 and bin1_IDBA_re-assembly_contigs.fa_assembly.RAST.CDS.30 and bin1_IDBA_re-assembly_contigs.fa_assembly.RAST.CDS.407 and bin1_IDBA_re-assembly_contigs.fa_assembly.RAST.CDS.30_mRNA | -
(R)-2-hydroxyacid:NAD+ oxidoreductase | NAD + (2R)-3-Sulfolactate <=> NADH + H+ + 3-Sulfopyruvate | cytosol | 1.1.1.337, 1.1.1.272 | bin1_IDBA_re-assembly_contigs.fa_assembly.RAST.CDS.445_mRNA and bin1_IDBA_re-assembly_contigs.fa_assembly.RAST.CDS.445 | -
O-Succinyl-L-homoserine succinate-lyase (adding cysteine) | L-Cysteine + O-Succinyl-L-homoserine => Succinate + H+ + (2R)-2-azaniumyl-4-{[(2R)-2-azaniumyl-2-carboxylatoethyl]sulfanyl}butanoate | cytosol | 2.5.1.48, 4.2.99.9 | bin1_IDBA_re-assembly_contigs.fa_assembly.RAST.CDS.252 and bin1_IDBA_re-assembly_contigs.fa_assembly.RAST.CDS.1068 | -
O-acetyl-L-homoserine acetate-lyase (L-homocysteine forming) | H2S2O3 + O-Acetyl-L-homoserine + trdrd => Acetate + H+ + Sulfite + Homocysteine + trdox | cytosol | - | bin1_IDBA_re-assembly_contigs.fa_assembly.RAST.CDS.252 and bin1_IDBA_re-assembly_contigs.fa_assembly.RAST.CDS.1068 | -
5-Methyltetrahydropteroyltri-L-glutamate:L-homocysteine S-methyltransferase | Homocysteine + 5-Methyltetrahydropteroyltri-L-glutamate <=> L-Methionine + Tetrahydropteroyltri-L-glutamate | cytosol | 2.1.1.14 | bin1_IDBA_re-assembly_contigs.fa_assembly.RAST.CDS.570 and bin1_IDBA_re-assembly_contigs.fa_assembly.RAST.CDS.570_mRNA | -
ATP:L-methionine S-adenosyltransferase | H2O + ATP + L-Methionine => Phosphate + PPi + S-Adenosyl-L-methionine + H+ | cytosol | 2.5.1.6 | bin1_IDBA_re-assembly_contigs.fa_assembly.RAST.CDS.1123 and bin1_IDBA_re-assembly_contigs.fa_assembly.RAST.CDS.1123_mRNA | -
S-adenosyl-L-methionine carboxy-lyase [(5-deoxy-5-adenosyl)(3-aminopropyl)methylsulfonium-forming] | S-Adenosyl-L-methionine + H+ => CO2 + S-Adenosylmethioninamine | cytosol | 4.1.1.50 | bin1_IDBA_re-assembly_contigs.fa_assembly.RAST.CDS.917 | -
S-Adenosylmethioninamine:putrescine 3-aminopropyltransferase | Putrescine + S-Adenosylmethioninamine => H+ + 5-Methylthioadenosine + Spermidine | cytosol | 2.5.1.16 | bin1_IDBA_re-assembly_contigs.fa_assembly.RAST.CDS.915 and bin1_IDBA_re-assembly_contigs.fa_assembly.RAST.CDS.915_mRNA | -
Methylthioadenosine methylthioribohydrolase | H2O + 5-Methylthioadenosine <=> Adenine + 5-Methylthio-D-ribose | cytosol | 3.2.2.9, 3.2.2.16 | bin1_IDBA_re-assembly_contigs.fa_assembly.RAST.CDS.425 | -
S-Adenosyl-L-homocysteine homocysteinylribohydrolase | H2O + S-Adenosyl-homocysteine <=> Adenine + S-Ribosylhomocysteine | cytosol | 3.2.2.9 | bin1_IDBA_re-assembly_contigs.fa_assembly.RAST.CDS.425 | -
S-(5-deoxy-D-ribos-5-yl)-L-homocysteine homocysteine-lyase[(4S)-4,5-dihydroxypentan-2,3-dione-forming] | S-Ribosylhomocysteine => Homocysteine + N-(3-Oxododecanoyl)homoserine lactone | cytosol | 4.4.1.21 | bin1_IDBA_re-assembly_contigs.fa_assembly.RAST.CDS.735 | -
5-Methyltetrahydrofolate:L-homocysteine S-methyltransferase | Homocysteine + 5-Methyltetrahydrofolate <=> L-Methionine + Tetrahydrofolate | cytosol | 2.1.1.13 | (bin1_IDBA_re-assembly_contigs.fa_assembly.RAST.CDS.1948 and bin1_IDBA_re-assembly_contigs.fa_assembly.RAST.CDS.1948_mRNA and bin1_IDBA_re-assembly_contigs.fa_assembly.RAST.CDS.127 and bin1_IDBA_re-assembly_contigs.fa_assembly.RAST.CDS.127_mRNA) or (bin1_IDBA_re-assembly_contigs.fa_assembly.RAST.CDS.1947_mRNA and bin1_IDBA_re-assembly_contigs.fa_assembly.RAST.CDS.1947) | -
O-acetyl-L-homoserine:hydrogen sulfide S-(3-amino-3-carboxypropyl)transferase | H2S + O-Acetyl-L-homoserine => Acetate + Homocysteine | cytosol | 2.5.1.49, 4.2.99.10 | bin1_IDBA_re-assembly_contigs.fa_assembly.RAST.CDS.252 and bin1_IDBA_re-assembly_contigs.fa_assembly.RAST.CDS.1068 | -
Succinyl-CoA:L-homoserine O-succinyltransferase | Succinyl-CoA + L-Homoserine => CoA + O-Succinyl-L-homoserine | cytosol | 2.3.1.46 | bin1_IDBA_re-assembly_contigs.fa_assembly.RAST.CDS.845_mRNA and bin1_IDBA_re-assembly_contigs.fa_assembly.RAST.CDS.845 | -
O4-succinyl-L-homoserine:hydrogen sulfide S-(3-amino-3-carboxypropyl)transferase | H2S + O-Succinyl-L-homoserine => Succinate + Homocysteine | cytosol | 2.5.1.48, 2.5.1.- | bin1_IDBA_re-assembly_contigs.fa_assembly.RAST.CDS.252 and bin1_IDBA_re-assembly_contigs.fa_assembly.RAST.CDS.1068 | -

Subsystem: Cysteine and methionine metabolism